Pyruvate metabolism in Faecalibacterium prausnitzii
Subsystem of 853.268 (emmamglass/ProbioticsAndWomensHealth), a genome-scale metabolic model of Faecalibacterium prausnitzii. It holds 10 reactions and 17 genes.
The model file names no subsystems; reactions are grouped by the subsystem or pathway that their identifiers have in BiGG, VMH, KEGG or MetaCyc, so a group may be only a fragment of its pathway.
The model names genes by KEGG entries, such as fpra:CG447_01975. These are probably homologs, not this organism's own genes.

- Oxaloacetate + H+ => Pyruvate + CO2 in the cytosol. Oxaloacetate Carboxy-Lyase (Pyruvate-Forming) (EC 1.1.1.38, 1.1.1.40, 4.1.1.112), encoded by fpra:CG447_01975.
- NTP + Pyruvate <=> NDP + Phosphoenolpyruvate + H+ in the cytosol. NTP:pyruvate O2-phosphotransferase (EC 2.7.1.40), encoded by fpra:CG447_13140 or fpa:FPR_25720.
- ATP + Phosphate + Pyruvate => PPi + AMP + Phosphoenolpyruvate + 2 H+ in the cytosol. Ppdk (EC 2.7.9.1), encoded by fpra:CG447_07660.
- 2 Cytochrome c3+ + L-Lactate <=> 2 Cytochrome c2+ + Pyruvate + 2 H+ in the cytosol. L-Lactate Dehydrogenase (Ferricytochrome) (EC 1.1.2.3), encoded by spiu:SPICUR_03650.
- H2O + ATP + Pyruvate => Phosphate + AMP + Phosphoenolpyruvate + 3 H+ in the cytosol. ATP:pyruvate, water phosphotransferase (EC 2.7.9.2), encoded by hvo:HVO_0812.
- NAD + L-Malate <=> NADH + CO2 + Pyruvate in the cytosol. 'malic' enzyme (EC 1.1.1.38, 1.1.1.39), encoded by fpra:CG447_05975.
- CoA + Pyruvate <=> Acetyl-CoA + Formate in the cytosol. Pyruvate Formate Lyase (EC 2.3.1.54), encoded by fpra:CG447_11900.
- NAD + D-Lactate <=> NADH + Pyruvate + H+ in the cytosol. D-Lactate Dehydrogenase (EC 1.1.1.28), encoded by ebm:SG0102_13240.
- (R)-S-Lactoylglutathione + H2O <=> GSH + D-Lactate + H+ in the cytosol. Glyoxalase Ii (EC 3.1.2.6), encoded by fpr:FP2_10030 or fpra:CG447_05580 or asul:DFR86_10350 or fpl:Ferp_0815 or haxi:HAALTHF_35130n or mear:Mpt1_c01510 or lch:Lcho_1972.
- (R)-S-Lactoylglutathione <=> GSH + 2-Oxopropanal in the cytosol. (R)-S-Lactoylglutathione methylglyoxal-lyase (isomerizing) (EC 4.4.1.5), encoded by fpr:FP2_13960.

Genes: fpra:CG447_01975, fpra:CG447_13140, fpa:FPR_25720, fpra:CG447_07660, fpr:FP2_10030, fpra:CG447_05580, asul:DFR86_10350, fpl:Ferp_0815, haxi:HAALTHF_35130n, mear:Mpt1_c01510, lch:Lcho_1972, spiu:SPICUR_03650, fpr:FP2_13960, hvo:HVO_0812, fpra:CG447_05975, fpra:CG447_11900, ebm:SG0102_13240